Organism: Mus musculus
Category: Metabolite Pathway / Metabolic
Propagated by homology from SMP0033714

Description:
A triglyceride (TG, triacylglycerol, TAG, or triacylglyceride) is an ester derived from glycerol and three fatty acids. Triglycerides are the main constituents of body fat in humans and other animals, as well as vegetable fat. They are also present in the blood to enable the bidirectional transference of adipose fat and blood glucose from the liver, and are a major component of human skin oils (Wikipedia). De novo biosynthesis of triglycerides is also known as the phosphatidic acid pathway, and it is mainly associated with the liver and adipose tissue. All membrane-localized enzymes are coloured dark green in the image. First, dihydroxyacetone phosphate (or glycerone phosphate) from glycolysis is used by the cytosolic enzyme glycerol-3-phosphate dehydrogenase [NAD(+)] to synthesize sn-glycerol 3-phosphate. Second, the mitochondrial outer membrane enzyme glycerol-3-phosphate acyltransferase esterifies an acyl-group to the sn-1 position of sn-glycerol 3-phosphate to form 1-acyl-sn-glycerol 3-phosphate (lysophosphatidic acid or LPA). The next three steps are localized to the endoplasmic reticulum membrane. The enzyme 1-acyl-sn-glycerol-3-phosphate acyltransferase converts LPA into phosphatidic acid (1,2-diacyl-sn-glycerol 3-phosphate) by esterifying an acyl-group to the sn-2 position of the glycerol backbone. Next, magnesium-dependent phosphatidate phosphatase catalyzes the conversion of phosphatidic acid into diacylglycerol. Last, the enzyme diacylglycerol O-acyltransferase synthesizes triacylglycerol from diacylglycerol and a fatty acyl-CoA.

Steps:
1. NADH + Dihydroxyacetone phosphate + Hydrogen Ion => NAD + Glycerol 3-phosphate; enzyme: Glycerol-3-phosphate dehydrogenase [NAD(+)], cytoplasmic (Gpd1)
2. Eicosanoyl-CoA + Glycerol 3-phosphate => Coenzyme A + LPA(20:0/0:0); enzyme: Glycerol-3-phosphate acyltransferase 1, mitochondrial (Gpam)
3. Transport: LPA(20:0/0:0) [Mitochondrial Outer Membrane] => LPA(20:0/0:0) [Endoplasmic Reticulum Membrane]
4. LPA(20:0/0:0) + Heptadecanoyl-CoA => Coenzyme A + PA(20:0/17:0); enzyme: 1-acyl-sn-glycerol-3-phosphate acyltransferase beta (Agpat2)
5. PA(20:0/17:0) + Water => DG(20:0/17:0/0:0) + Phosphate; enzyme: Phosphatidate phosphatase LPIN1 (Lpin1)
6. DG(20:0/17:0/0:0) + Anteisoheptadecanoyl-CoA => Coenzyme A + TG(20:0/17:0/a-17:0); enzyme: Diacylglycerol O-acyltransferase 1 (Dgat1)

Linked pathways:
Glycolysis via Dihydroxyacetone phosphate

Proteins:
Diacylglycerol O-acyltransferase 1 (Dgat1, Q9Z2A7); Glycerol-3-phosphate acyltransferase 1, mitochondrial (Gpam, Q61586); Phosphatidate phosphatase LPIN1 (Lpin1, Q91ZP3); 1-acyl-sn-glycerol-3-phosphate acyltransferase beta (Agpat2, Q8K3K7); Glycerol-3-phosphate dehydrogenase [NAD(+)], cytoplasmic (Gpd1, P13707)

Metabolites:
Anteisoheptadecanoyl-CoA; Coenzyme A; DG(20:0/17:0/0:0); Dihydroxyacetone phosphate; Eicosanoyl-CoA; Glycerol 3-phosphate; Heptadecanoyl-CoA; Hydrogen Ion; LPA(20:0/0:0); NAD; NADH; PA(20:0/17:0); Phosphate; TG(20:0/17:0/a-17:0); Water

References:
PMID 8944226, PMID 3027100, PMID 3755721, PMID 3015943, PMID 11792863, PMID 11138012, PMID 16141072

Pathway: De Novo Triacylglycerol Biosynthesis TG(20:0/17:0/a-17:0) (SMP0101861, PW102901)